One subsystem of Path2Models BMID000000140654, a genome-scale metabolic model of Methylobacterium extorquens (strain DSM 5838 / DM4): 32 reactions and 40 genes.
The model assigns no subsystems; reactions are grouped by the KEGG pathway of their KEGG reaction, so a group may be only a fragment of its pathway. Arrows are two-way because the pipeline did not curate directions.

reaction | equation | compartment | EC | gene rule | PMID
L-serine hydro-lyase [adding 1-C-(indol-3-yl)glycerol 3-phosphate; L-tryptophan and glyceraldehyde-3-phosphate-forming] | H2O + D-glyceraldehyde 3-phosphate + L-tryptophan zwitterion <-> L-serine + (1S,2R)-1-C-(indol-3-yl)glycerol 3-phosphate(2-) | intracellular | 4.2.1.20 | trpB [METDI0054] or trpA [METDI5482] or MetaCyc_GJA1_53_MONOMER or MetaCyc_GJA1_5393_MONOMER | -
(1S,2R)-1-C-(indol-3-yl)glycerol 3-phosphate D-glyceraldehyde-3-phosphate-lyase | indole + D-glyceraldehyde 3-phosphate <-> (1S,2R)-1-C-(indol-3-yl)glycerol 3-phosphate(2-) | intracellular | 4.1.2.8, 4.2.1.20 | trpA [METDI5482] or MetaCyc_GJA1_53_MONOMER or MetaCyc_GJA1_5393_MONOMER | -
1-(2-Carboxyphenylamino)-1-deoxy-D-ribulose-5-phosphate carboxy-lyase(cyclizing) | H(+) + 1-(2-carboxylatophenylamino)-1-deoxy-D-ribulose 5-phosphate(3-) <-> CO(2) + H2O + (1S,2R)-1-C-(indol-3-yl)glycerol 3-phosphate(2-) | intracellular | 4.1.1.48 | trpC [METDI5723] or MetaCyc_GJA1_5632_MONOMER | -
prephenate hydro-lyase (decarboxylating; phenylpyruvate-forming) | H(+) + prephenate <-> CO(2) + H2O + keto-phenylpyruvate | intracellular | 1.3.1.12, 4.2.1.51, 4.2.1.91 | METD_RS01030 [METDI0216] or MetaCyc_GJA1_209_MONOMER | -
L-arogenate hydro-lyase (decarboxylating; L-phenylalanine-forming) | H(+) + L-arogenate(1-) <-> CO(2) + H2O + L-phenylalanine | intracellular | 4.2.1.51, 4.2.1.91 | METD_RS01030 [METDI0216] | -
Prephenate:NAD+ oxidoreductase(decarboxylating) | prephenate + NAD(+) <-> NADH(2-) + CO(2) + 3-(4-hydroxyphenyl)pyruvate | intracellular | 1.3.1.12, 1.3.1.43, 1.3.1.52 | METD_RS09920 [METDI2257] or METD_RS22780 [METDI5004] or MetaCyc_GJA1_2205_MONOMER | -
L-tyrosine:2-oxoglutarate aminotransferase | 2-oxoglutarate + L-tyrosine zwitterion <-> 3-(4-hydroxyphenyl)pyruvate + L-glutamate | intracellular | 2.6.1.1, 2.6.1.5, 2.6.1.57, 2.6.1.9 | METD_RS12555 [METDI2836] or hisC [METDI2258] | -
Prephenate:NADP+ oxidoreductase(decarboxylating) | CO(2) + 3-(4-hydroxyphenyl)pyruvate + NADPH <-> NADP(+) + prephenate | intracellular | 1.3.1.13, 1.3.1.43 | METD_RS09920 [METDI2257] or METD_RS22780 [METDI5004] | -
Shikimate:NADP+ 3-oxidoreductase | H(+) + NADPH + 3-Dehydroshikimate <-> NADP(+) + shikimate | intracellular | 1.1.1.25, 1.1.1.282 | METD_RS09395 [METDI2150] or MetaCyc_GJA1_2098_MONOMER | -
L-arogenate:NADP+ oxidoreductase | CO(2) + NADPH + L-tyrosine zwitterion <-> NADP(+) + L-arogenate(1-) | intracellular | 1.3.1.43, 1.3.1.78, 1.3.1.79 | METD_RS09920 [METDI2257] | -
L-arogenate:NAD+ oxidoreductase | NADH(2-) + CO(2) + L-tyrosine zwitterion <-> L-arogenate(1-) + NAD(+) | intracellular | 1.3.1.43, 1.3.1.79 | METD_RS09920 [METDI2257] | -
L-phenylalanine:NAD+ oxidoreductase (deaminating) | H2O + NAD(+) + L-phenylalanine <-> H(+) + NADH(2-) + NH4(+) + keto-phenylpyruvate | intracellular | 1.4.1.20, 1.4.1.9 | hisC [METDI2258] or METD_RS12555 [METDI2836] | -
shikimate:NAD+ 3-oxidoreductase | H(+) + NADH(2-) + 3-Dehydroshikimate <-> shikimate + NAD(+) | intracellular | 1.1.1.-, 1.1.1.25, 1.1.1.282 | METD_RS09395 [METDI2150] | -
ATP:shikimate 3-phosphotransferase | H(+) + 3-phosphoshikimate + ADP <-> ATP + shikimate | intracellular | 2.7.1.71 | aroB [METDI2309] or MetaCyc_GJA1_2256_MONOMER or MetaCyc_GJA1_2814_MONOMER | -
Shikimate:pyrroloquinoline-quinone 3-oxidoreductase | 3-Dehydroshikimate + pyrroloquinoline quinol(3-) <-> pyrroloquinoline quinone + shikimate | intracellular | 1.1.5.8, 1.1.99.25 | METD_RS09395 [METDI2150] | -
chorismate pyruvate-lyase (amino-accepting; anthranilate-forming) | H(+) + anthranilate + H2O + pyruvate <-> NH4(+) + chorismate(2-) | intracellular | 4.1.3.27 | trpE [METDI5718] or METD_RS26215 [METDI5721] | -
5-O-(1-Carboxyvinyl)-3-phosphoshikimate phosphate-lyase (chorismate-forming) | chorismate(2-) + phosphate <-> 5-O-(1-carboxylatovinyl)-3-phosphonatoshikimate | intracellular | 4.2.3.5 | aroC [METDI3761] or MetaCyc_GJA1_3685_MONOMER | -
Phosphoenolpyruvate:3-phosphoshikimate 5-O-(1-carboxyvinyl)-transferase | 3-phosphoshikimate + phosphoenolpyruvate <-> 5-O-(1-carboxylatovinyl)-3-phosphonatoshikimate + phosphate | intracellular | 2.5.1.19 | aroA [METDI2900] or MetaCyc_GJA1_2832_MONOMER | -
Chorismate pyruvate-lyase (amino-accepting) | H(+) + anthranilate + pyruvate + L-glutamate <-> chorismate(2-) + L-glutamine zwitterion | intracellular | 4.1.3.27 | trpE [METDI5718] or METD_RS26215 [METDI5721] or MetaCyc_GJA1_5627_MONOMER or MetaCyc_GJA1_5630_MONOMER | -
Chorismate pyruvatemutase | chorismate(2-) <-> prephenate | intracellular | 5.4.99.5 | METD_RS02870 [METDI0633] or MetaCyc_GJA1_613_MONOMER | -
L-Phenylalanine:oxygen oxidoreductase (deaminating) | H2O + dioxygen + L-phenylalanine <-> NH4(+) + keto-phenylpyruvate + hydrogen peroxide | intracellular | 1.4.3.2 | hisC [METDI2258] or METD_RS12555 [METDI2836] | -
L-Tyrosine:oxygen oxidoreductase (deaminating) | H(+) + H2O + dioxygen + L-tyrosine zwitterion <-> H(+) + NH4(+) + 3-(4-hydroxyphenyl)pyruvate + hydrogen peroxide | intracellular | 1.4.3.2 | hisC [METDI2258] or METD_RS12555 [METDI2836] | -
L-tyrosine:pyruvate aminotransferase | pyruvate + L-tyrosine zwitterion <-> 3-(4-hydroxyphenyl)pyruvate + L-alanine zwitterion | intracellular | 2.6.1.58 | hisC [METDI2258] or METD_RS12555 [METDI2836] | -
L-phenylalanine:pyruvate aminotransferase | pyruvate + L-phenylalanine <-> keto-phenylpyruvate + L-alanine zwitterion | intracellular | 2.6.1.58 | hisC [METDI2258] or METD_RS12555 [METDI2836] | -
L-Phenylalanine:2-oxoglutarate aminotransferase | 2-oxoglutarate + L-phenylalanine <-> keto-phenylpyruvate + L-glutamate | intracellular | 2.6.1.1, 2.6.1.24, 2.6.1.42, 2.6.1.5, 2.6.1.57, 2.6.1.58, 2.6.1.60, 2.6.1.7, 2.6.1.9 | hisC [METDI2258] or METD_RS12555 [METDI2836] or MetaCyc_GJA1_2769_MONOMER or MetaCyc_GJA1_3245_MONOMER or MetaCyc_GJA1_4569_MONOMER | -
L-serine hydro-lyase (adding indole; L-tryptophan-forming) | H2O + L-tryptophan zwitterion <-> indole + L-serine | intracellular | 4.2.1.122, 4.2.1.20 | trpB [METDI0054] or trpA [METDI5482] or MetaCyc_GJA1_53_MONOMER or MetaCyc_GJA1_5393_MONOMER | -
Phosphoenolpyruvate:D-erythrose-4-phosphate C-(1-carboxyvinyl)transferase (phosphate hydrolysing, 2-carboxy-2-oxoethyl-forming) | H2O + D-erythrose 4-phosphate(2-) + phosphoenolpyruvate <-> 7-phospho-2-dehydro-3-deoxy-D-arabino-heptonate + phosphate | intracellular | 2.5.1.54, 4.1.2.15 | METD_RS12200 [METDI2762] or MetaCyc_GJA1_2697_MONOMER | -
2-Dehydro-3-deoxy-D-arabino-heptonate 7-phosphate phosphate-lyase (cyclyzing) | (-)-3-dehydroquinate + phosphate <-> 7-phospho-2-dehydro-3-deoxy-D-arabino-heptonate | intracellular | 4.2.3.4, 4.6.1.3 | aroB [METDI2309] or MetaCyc_GJA1_2256_MONOMER | -
N-(5-Phospho-D-ribosyl)anthranilate:pyrophosphate phosphoribosyl-transferase | anthranilate + 5-phosphoribosyl diphosphate <-> diphosphate(3-) + N-(5-phosphonato-beta-D-ribosyl)anthranilate | intracellular | 2.4.2.18 | trpD [METDI5722] or MetaCyc_GJA1_5631_MONOMER | -
N-(5-Phospho-beta-D-ribosyl)anthranilate ketol-isomerase | N-(5-phosphonato-beta-D-ribosyl)anthranilate <-> 1-(2-carboxylatophenylamino)-1-deoxy-D-ribulose 5-phosphate(3-) | intracellular | 5.3.1.24 | METD_RS00280 [METDI0055] or MetaCyc_GJA1_54_MONOMER | -
3-Dehydroquinate hydro-lyase | H2O + 3-Dehydroshikimate <-> (-)-3-dehydroquinate | intracellular | 4.2.1.10 | aroQ [METDI1576] or MetaCyc_GJA1_1531_MONOMER | -
3-dehydroshikimate hydro-lyase | 3-Dehydroshikimate <-> H2O + 3,4-dihydroxybenzoate | intracellular | 4.2.1.118 | METD_RS21490 [METDI4727] | -

Subsystem: Phenylalanine, tyrosine and tryptophan biosynthesis